Shuttleworthia_0 (cgj-tang/MAMBO_MCMC_run): Transport
Organism: an organism or community that the file does not name
98 reactions and 50 genes.
The model file names no subsystems; reactions are grouped by the subsystem or pathway that their identifiers have in BiGG, VMH, KEGG or MetaCyc, so a group may be only a fragment of its pathway.

reaction | equation | compartment | EC | gene rule | PMID
rxn05536_c0: Dipeptide transport via ABC system (met-ala) | H2O [cytosol_0] + ATP [cytosol_0] + met-L-ala-L [extracellular_0] => ADP [cytosol_0] + Phosphate [cytosol_0] + H+ [cytosol_0] + met-L-ala-L [cytosol_0] | several | 3.A.1.5.- | kb|g.2652.peg.1033 | -
rxn05544_c0: Dipeptide transport via ABC system (ala-leu) | H2O [cytosol_0] + ATP [cytosol_0] + Ala-Leu [extracellular_0] <=> ADP [cytosol_0] + Phosphate [cytosol_0] + H+ [cytosol_0] + Ala-Leu [cytosol_0] | several | 3.6.3.23, 3.A.1.5.- | kb|g.2652.peg.1033 | -
rxn05549_c0: Deoxyribose transport via ABC system | H2O [cytosol_0] + ATP [cytosol_0] + Thyminose [extracellular_0] => ADP [cytosol_0] + Phosphate [cytosol_0] + H+ [cytosol_0] + Thyminose [cytosol_0] | several | 3.6.3.17 | unknown gene and (kb|g.2652.peg.846) and unknown genes | -
rxn12848_c0: Gly-Cys ABC transporters | H2O [cytosol_0] + ATP [cytosol_0] + Gly-Cys [extracellular_0] => ADP [cytosol_0] + Phosphate [cytosol_0] + Gly-Cys [cytosol_0] | several | 3.A.1.5.- | kb|g.2652.peg.1033 | -
rxn05614_c0: L-methionine R-oxide transport via ABC system | H2O [cytosol_0] + ATP [cytosol_0] + L-methionine R-oxide [extracellular_0] => ADP [cytosol_0] + Phosphate [cytosol_0] + H+ [cytosol_0] + L-methionine R-oxide [cytosol_0] | several | - | (kb|g.2652.peg.778) and (kb|g.2652.peg.647) and unknown gene | -
rxn05298_c0: GLUt4i | L-Glutamate [extracellular_0] + Na+ [extracellular_0] <=> L-Glutamate [cytosol_0] + Na+ [cytosol_0] | several | - | (kb|g.2652.peg.1809) or (kb|g.2652.peg.1683) | -
rxn05297_c0: GLUt2 | L-Glutamate [extracellular_0] + H+ [extracellular_0] <=> L-Glutamate [cytosol_0] + H+ [cytosol_0] | several | - | (kb|g.2652.peg.1809) or (kb|g.2652.peg.1683) | -
rxn05187_c0: Vitamin ABC transport | H2O [cytosol_0] + ATP [cytosol_0] + Vitamin B12 [extracellular_0] => ADP [cytosol_0] + Phosphate [cytosol_0] + H+ [cytosol_0] + Vitamin B12 [cytosol_0] | several | - | (kb|g.2652.peg.782) and unknown genes | -
rxn12851_c0: Gly-Try ABC transporters | H2O [cytosol_0] + ATP [cytosol_0] + Gly-Tyr [extracellular_0] => ADP [cytosol_0] + Phosphate [cytosol_0] + Gly-Tyr [cytosol_0] | several | 3.A.1.5.- | kb|g.2652.peg.1033 | -
rxn05561_c0: fumarate transport in/out via proton symport | H+ [extracellular_0] + Fumarate [extracellular_0] <=> H+ [cytosol_0] + Fumarate [cytosol_0] | several | 2.A.56.-.- | (kb|g.2652.peg.1096) or (kb|g.2652.peg.513) | -
rxn05567_c0: Galactitol transport via PEP:Pyr PTS | Phosphoenolpyruvate [cytosol_0] + Dulcose [extracellular_0] <=> Pyruvate [cytosol_0] + Galactitol 1-phosphate [cytosol_0] | several | - | unknown gene and (kb|g.2652.peg.230) and (kb|g.2652.peg.555) and unknown genes | -
rxn05226_c0: Glucose-phosphotransferase (PTS) system | D-Glucose [extracellular_0] + Phosphoenolpyruvate [cytosol_0] <=> Pyruvate [cytosol_0] + D-glucose-6-phosphate [cytosol_0] | several | - | unknown genes and (kb|g.2652.peg.230) and (kb|g.2652.peg.555) and unknown gene | -
rxn05560_c0: D-fructose transport via PEP:Pyr PTS | Phosphoenolpyruvate [cytosol_0] + D-Fructose [extracellular_0] <=> Pyruvate [cytosol_0] + D-fructose-1-phosphate [cytosol_0] | several | - | (kb|g.2652.peg.230) and (kb|g.2652.peg.555) and (kb|g.2652.peg.979) and (kb|g.2652.peg.979) and (kb|g.2652.peg.979) | -
rxn05647_c0: salicin transport via PEP:Pyr PTS | Phosphoenolpyruvate [cytosol_0] + Salicin [extracellular_0] <=> Pyruvate [cytosol_0] + Salicin-6P [cytosol_0] | several | - | (kb|g.2652.peg.230) and unknown gene and (kb|g.2652.peg.555) and unknown genes | -
rxn05617_c0: mannitol transport via PEP:Pyr PTS | Phosphoenolpyruvate [cytosol_0] + D-Mannitol [extracellular_0] <=> Pyruvate [cytosol_0] + D-mannitol-1-phosphate [cytosol_0] | several | - | (kb|g.2652.peg.230) and (kb|g.2652.peg.1419) and (kb|g.2652.peg.555) and (kb|g.2652.peg.1387) and (kb|g.2652.peg.1387) | -
rxn10184_c0: D-sorbitol transport via PEP:Pyr PTS | Phosphoenolpyruvate [cytosol_0] + Sorbitol [extracellular_0] <=> Pyruvate [cytosol_0] + Sorbitol 6-phosphate [cytosol_0] | several | - | (kb|g.2652.peg.230) and (kb|g.2652.peg.555) and unknown genes | -
rxn05569_c0: D-glucosamine transport via PEP:Pyr PTS | Phosphoenolpyruvate [cytosol_0] + GLUM [extracellular_0] <=> Pyruvate [cytosol_0] + D-Glucosamine phosphate [cytosol_0] | several | - | (kb|g.2652.peg.230) and (kb|g.2652.peg.555) | -
rxn05485_c0: N-Acetyl-D-glucosamine transport via PEP:Pyr PTS | Phosphoenolpyruvate [cytosol_0] + N-Acetyl-D-glucosamine [extracellular_0] <=> Pyruvate [cytosol_0] + N-Acetyl-D-glucosamine 6-phosphate [cytosol_0] | several | - | unknown gene and (kb|g.2652.peg.230) and (kb|g.2652.peg.555) and unknown gene | -
rxn02005_c0: trehalose transport via PEP:Pyr PTS | Phosphoenolpyruvate [cytosol_0] + TRHL [extracellular_0] <=> Pyruvate [cytosol_0] + Trehalose 6-phosphate [cytosol_0] | several | - | unknown gene and (kb|g.2652.peg.230) and (kb|g.2652.peg.555) and unknown gene | -
rxn05610_c0: D-mannose transport via PEP:Pyr PTS | Phosphoenolpyruvate [cytosol_0] + D-Mannose [extracellular_0] <=> Pyruvate [cytosol_0] + D-mannose-6-phosphate [cytosol_0] | several | - | (kb|g.2652.peg.230) and unknown genes and (kb|g.2652.peg.555) and unknown gene | -
rxn05655_c0: sucrose transport via PEP:Pyr PTS | Phosphoenolpyruvate [cytosol_0] + Sucrose [extracellular_0] <=> Pyruvate [cytosol_0] + 6-Phosphosucrose [cytosol_0] | several | - | (kb|g.2652.peg.230) and (kb|g.2652.peg.555) and unknown genes | -
rxn05607_c0: maltose transport via PEP:Pyr PTS | Phosphoenolpyruvate [cytosol_0] + Maltose [extracellular_0] <=> Pyruvate [cytosol_0] + maltose-6-phosphate [cytosol_0] | several | - | (kb|g.2652.peg.230) and (kb|g.2652.peg.555) and unknown genes | -
rxn05501_c0: arbutin transport via PEP:Pyr PTS | Phosphoenolpyruvate [cytosol_0] + Ursin [extracellular_0] <=> Pyruvate [cytosol_0] + Arbutin-6P [cytosol_0] | several | - | (kb|g.2652.peg.230) and unknown gene and (kb|g.2652.peg.555) and unknown genes | -
rxn05596_c0: potassium transport out via proton antiport | H+ [extracellular_0] + K+ [cytosol_0] <=> H+ [cytosol_0] + K+ [extracellular_0] | several | 2.A.37.-.- | (kb|g.2652.peg.1436) or (kb|g.2652.peg.1298) | -
rxn05539_c0: Dipeptide transport via ABC system (cgly) | H2O [cytosol_0] + ATP [cytosol_0] + Cys-Gly [extracellular_0] => ADP [cytosol_0] + Phosphate [cytosol_0] + H+ [cytosol_0] + Cys-Gly [cytosol_0] | several | 3.6.3.23, 3.A.1.5.- | kb|g.2652.peg.1033 | -
rxn05541_c0: Dipeptide transport via ABC system (ala-glu) | H2O [cytosol_0] + ATP [cytosol_0] + ala-L-glu-L [extracellular_0] => ADP [cytosol_0] + Phosphate [cytosol_0] + H+ [cytosol_0] + ala-L-glu-L [cytosol_0] | several | 3.A.1.5.- | kb|g.2652.peg.1033 | -
rxn05219_c0: L-Methionine ABC transport | H2O [cytosol_0] + ATP [cytosol_0] + L-Methionine [extracellular_0] => ADP [cytosol_0] + Phosphate [cytosol_0] + L-Methionine [cytosol_0] + H+ [cytosol_0] | several | 3.6.3.22 | (kb|g.2652.peg.778) and (kb|g.2652.peg.647) and unknown gene | -
rxn05537_c0: Dipeptide transport via ABC system (gly-asp) | H2O [cytosol_0] + ATP [cytosol_0] + gly-asp-L [extracellular_0] => ADP [cytosol_0] + Phosphate [cytosol_0] + H+ [cytosol_0] + gly-asp-L [cytosol_0] | several | 3.6.3.23 | kb|g.2652.peg.1033 | -
rxn10113_c0: cytochrome oxidase bo3 (ubiquinol-8: 2.5 protons) | 0.5 O2 [cytosol_0] + 2.5 H+ [cytosol_0] + Ubiquinol-8 [cytosol_0] => H2O [cytosol_0] + 2.5 H+ [extracellular_0] + Ubiquinone-8 [cytosol_0] | several | - | unknown gene and (kb|g.2652.peg.681) and unknown genes and (kb|g.2652.peg.772) | -
rxn05543_c0: Dipeptide transport via ABC system (ala-his) | H2O [cytosol_0] + ATP [cytosol_0] + Ala-His [extracellular_0] => ADP [cytosol_0] + Phosphate [cytosol_0] + H+ [cytosol_0] + Ala-His [cytosol_0] | several | 3.6.3.23, 3.A.1.5.- | kb|g.2652.peg.1033 | -
rxn12849_c0: Gly-Leu ABC transporters | H2O [cytosol_0] + ATP [cytosol_0] + Gly-Leu [extracellular_0] <=> ADP [cytosol_0] + Phosphate [cytosol_0] + Gly-Leu [cytosol_0] | several | 3.A.1.5.- | kb|g.2652.peg.1033 | -
rxn05533_c0: Dipeptide transport via ABC system (ala-asp) | H2O [cytosol_0] + ATP [cytosol_0] + ala-L-asp-L [extracellular_0] => ADP [cytosol_0] + Phosphate [cytosol_0] + H+ [cytosol_0] + ala-L-asp-L [cytosol_0] | several | 3.6.3.23, 3.A.1.5.- | kb|g.2652.peg.1033 | -
rxn10174_c0: maltohexaose transport via ABC system | H2O [cytosol_0] + ATP [cytosol_0] + Maltohexaose [extracellular_0] => ADP [cytosol_0] + Phosphate [cytosol_0] + H+ [cytosol_0] + Maltohexaose [cytosol_0] | several | - | (kb|g.2652.peg.1200) or (kb|g.2652.peg.1056) or (kb|g.2652.peg.1390) | -
rxn05165_c0: L-Proline-ABC transport | H2O [cytosol_0] + ATP [cytosol_0] + L-Proline [extracellular_0] => ADP [cytosol_0] + Phosphate [cytosol_0] + H+ [cytosol_0] + L-Proline [cytosol_0] | several | 3.6.3.22 | (kb|g.2652.peg.1404) or (kb|g.2652.peg.1079) | -
rxn05540_c0: Dipeptide transport via ABC system (ala-gln) | H2O [cytosol_0] + ATP [cytosol_0] + Ala-Gln [extracellular_0] => ADP [cytosol_0] + Phosphate [cytosol_0] + H+ [cytosol_0] + Ala-Gln [cytosol_0] | several | 3.6.3.23, 3.A.1.5.- | kb|g.2652.peg.1033 | -
rxn05313_c0: PIt8 | Phosphate [extracellular_0] + 3 Na+ [extracellular_0] <=> Phosphate [cytosol_0] + 3 Na+ [cytosol_0] | several | 2.A.58.-.- | kb|g.2652.peg.1715 | -
rxn05147_c0: D-Glucose-ABC transport | H2O [cytosol_0] + ATP [cytosol_0] + D-Glucose [extracellular_0] => ADP [cytosol_0] + Phosphate [cytosol_0] + D-Glucose [cytosol_0] + H+ [cytosol_0] | several | 7.5.2.- | (kb|g.2652.peg.481) or (unknown gene and ((kb|g.2652.peg.285) or (kb|g.2652.peg.1727)) and (kb|g.2652.peg.891)) | -
rxn05173_c0: L-Arabinose-ABC transport | H2O [cytosol_0] + ATP [cytosol_0] + L-Arabinose [extracellular_0] => ADP [cytosol_0] + Phosphate [cytosol_0] + H+ [cytosol_0] + L-Arabinose [cytosol_0] | several | - | (kb|g.2652.peg.481) or (unknown gene and ((kb|g.2652.peg.285) or (kb|g.2652.peg.1727)) and (kb|g.2652.peg.891)) | -
rxn05155_c0: L-Glutamine-ABC transport | H2O [cytosol_0] + ATP [cytosol_0] + L-Glutamine [extracellular_0] => ADP [cytosol_0] + Phosphate [cytosol_0] + L-Glutamine [cytosol_0] + H+ [cytosol_0] | several | 3.6.3.21, 7.4.2.1 | unknown genes and (kb|g.2652.peg.295) | -
rxn05181_c0: Betaine-ABC transport | H2O [cytosol_0] + ATP [cytosol_0] + BET [extracellular_0] => ADP [cytosol_0] + Phosphate [cytosol_0] + H+ [cytosol_0] + BET [cytosol_0] | several | 3.A.1.12.- | (kb|g.2652.peg.1404) or (kb|g.2652.peg.1079) | -
rxn05654_c0: succinate transporter in/out via proton symport | Succinate [extracellular_0] + H+ [extracellular_0] <=> Succinate [cytosol_0] + H+ [cytosol_0] | several | 2.A.56.-.- | (kb|g.2652.peg.1096) or (kb|g.2652.peg.513) | -
rxn05555_c0: iron (II) transport via ABC system | H2O [cytosol_0] + ATP [cytosol_0] + Fe2+ [extracellular_0] => ADP [cytosol_0] + Phosphate [cytosol_0] + H+ [cytosol_0] + Fe2+ [cytosol_0] | several | - | kb|g.2652.peg.676 | -
rxn10473_c0: chlorideion transport out via diffusion | Cl- [extracellular_0] <=> Cl- [cytosol_0] | several | - | kb|g.2652.peg.1515 | -
rxn05223_c0: Biotin ABC transporter | H2O [cytosol_0] + ATP [cytosol_0] + BIOT [extracellular_0] => ADP [cytosol_0] + Phosphate [cytosol_0] + H+ [cytosol_0] + BIOT [cytosol_0] | several | - | kb|g.2652.peg.1890 | -
rxn05534_c0: Dipeptide transport via ABC system (gly-glu) | H2O [cytosol_0] + ATP [cytosol_0] + gly-glu-L [extracellular_0] => ADP [cytosol_0] + Phosphate [cytosol_0] + H+ [cytosol_0] + gly-glu-L [cytosol_0] | several | - | kb|g.2652.peg.1033 | -
rxn05150_c0: Zinc-ABC transport | H2O [cytosol_0] + ATP [cytosol_0] + Zn2+ [extracellular_0] => ADP [cytosol_0] + Phosphate [cytosol_0] + Zn2+ [cytosol_0] + H+ [cytosol_0] | several | 3.A.1.15.-, 7.2.2.s | ((kb|g.2652.peg.1742) or (kb|g.2652.peg.1868)) and ((kb|g.2652.peg.1538) or (kb|g.2652.peg.1131)) and ((kb|g.2652.peg.1711) or (kb|g.2652.peg.1468)) | -
rxn05612_c0: melibiose transport in via symport | H+ [extracellular_0] + Melibiose [extracellular_0] <=> H+ [cytosol_0] + Melibiose [cytosol_0] | several | - | (kb|g.2652.peg.1168) or (kb|g.2652.peg.1318) | -
rxn05506_c0: Arsenate transporter | Arsenate [cytosol_0] => Arsenate [extracellular_0] | several | - | kb|g.2652.peg.1601 | -
rxn05547_c0: Dipeptide transport via ABC system (gly-gln) | H2O [cytosol_0] + ATP [cytosol_0] + Gly-Gln [extracellular_0] => ADP [cytosol_0] + Phosphate [cytosol_0] + H+ [cytosol_0] + Gly-Gln [cytosol_0] | several | 3.6.3.23, 3.A.1.5.- | kb|g.2652.peg.1033 | -
rxn05546_c0: Dipeptide transport via ABC system (gly-asn) | H2O [cytosol_0] + ATP [cytosol_0] + gly-asn-L [extracellular_0] => ADP [cytosol_0] + Phosphate [cytosol_0] + H+ [cytosol_0] + gly-asn-L [cytosol_0] | several | 3.A.1.5.- | kb|g.2652.peg.1033 | -
rxn05516_c0: cadmium transport out via ABC system | H2O [cytosol_0] + ATP [cytosol_0] + Cd2+ [cytosol_0] => ADP [cytosol_0] + Phosphate [cytosol_0] + H+ [cytosol_0] + Cd2+ [extracellular_0] | several | 3.6.3.3, 3.6.3.46, 3.A.3.-.- | (kb|g.2652.peg.1732) or (kb|g.2652.peg.1563) or (kb|g.2652.peg.1180) | -
rxn05608_c0: Maltotriose transport via ABC system | H2O [cytosol_0] + ATP [cytosol_0] + Amylotriose [extracellular_0] => ADP [cytosol_0] + Phosphate [cytosol_0] + H+ [cytosol_0] + Amylotriose [cytosol_0] | several | 3.6.3.18 | (kb|g.2652.peg.1056) and (kb|g.2652.peg.1200) and unknown gene and (kb|g.2652.peg.1390) | -
rxn05613_c0: L-methionine S-oxide transport via ABC system | H2O [cytosol_0] + ATP [cytosol_0] + L-Methionine S-oxide [extracellular_0] => ADP [cytosol_0] + Phosphate [cytosol_0] + H+ [cytosol_0] + L-Methionine S-oxide [cytosol_0] | several | - | (kb|g.2652.peg.778) and (kb|g.2652.peg.647) and unknown gene | -
rxn10343_c0: Mercury (Hg+2) ABC transporter | H2O [cytosol_0] + ATP [cytosol_0] + Hg2+ [cytosol_0] => ADP [cytosol_0] + Phosphate [cytosol_0] + H+ [cytosol_0] + Hg2+ [extracellular_0] | several | - | (kb|g.2652.peg.1732) or (kb|g.2652.peg.1563) or (kb|g.2652.peg.1180) | -
rxn05651_c0: sulfate transport in via proton symport | Sulfate [extracellular_0] + H+ [extracellular_0] <=> Sulfate [cytosol_0] + H+ [cytosol_0] | several | 2.A.53.-.- | unknown gene | -
rxn05542_c0: Dipeptide transport via ABC system (ala-gly) | H2O [cytosol_0] + ATP [cytosol_0] + L-alanylglycine [extracellular_0] => ADP [cytosol_0] + Phosphate [cytosol_0] + H+ [cytosol_0] + L-alanylglycine [cytosol_0] | several | 3.6.3.23, 3.A.1.5.- | kb|g.2652.peg.1033 | -
rxn10147_c0: Cob(1)alamin transport via ABC system | H2O [cytosol_0] + ATP [cytosol_0] + Cbl [extracellular_0] => ADP [cytosol_0] + Phosphate [cytosol_0] + H+ [cytosol_0] + Cbl [cytosol_0] | several | 3.6.3.33 | (kb|g.2652.peg.1621) and (kb|g.2652.peg.782) and unknown genes | -
rxn05535_c0: Dipeptide transport via ABC system (gly-met) | H2O [cytosol_0] + ATP [cytosol_0] + Gly-Met [extracellular_0] => ADP [cytosol_0] + Phosphate [cytosol_0] + H+ [cytosol_0] + Gly-Met [cytosol_0] | several | 3.6.3.23, 3.A.1.5.- | kb|g.2652.peg.1033 | -
rxn05197_c0: Uracil ion-coupled transport | H+ [extracellular_0] + Uracil [extracellular_0] <=> H+ [cytosol_0] + Uracil [cytosol_0] | several | 2.A.40.-.- | kb|g.2652.peg.1847 | -
rxn10344_c0: Lead (Pb+2) ABC transporter | H2O [cytosol_0] + ATP [cytosol_0] + Pb [cytosol_0] => ADP [cytosol_0] + Phosphate [cytosol_0] + H+ [cytosol_0] + Pb [extracellular_0] | several | - | (kb|g.2652.peg.1732) or (kb|g.2652.peg.1563) or (kb|g.2652.peg.1180) | -
rxn05598_c0: Lactose transport out via ABC system | H2O [cytosol_0] + ATP [cytosol_0] + LACT [extracellular_0] => ADP [cytosol_0] + Phosphate [cytosol_0] + H+ [cytosol_0] + LACT [cytosol_0] | several | 3.6.3.18 | unknown genes and (kb|g.2652.peg.410) | -
rxn05170_c0: Maltose-ABC transport | H2O [cytosol_0] + ATP [cytosol_0] + Maltose [extracellular_0] => ADP [cytosol_0] + Phosphate [cytosol_0] + H+ [cytosol_0] + Maltose [cytosol_0] | several | 3.6.3.18, 3.6.3.19, 3.A.1.1.- | unknown genes and (kb|g.2652.peg.410)) or ((kb|g.2652.peg.1056) and (kb|g.2652.peg.1200) and (kb|g.2652.peg.1390)) or (kb|g.2652.peg.481) or (unknown gene and ((kb|g.2652.peg.285) or (kb|g.2652.peg.1727)) and (kb|g.2652.peg.891)) | -
rxn12850_c0: Gly-Phe ABC transporters | H2O [cytosol_0] + ATP [cytosol_0] + Gly-Phe [extracellular_0] => ADP [cytosol_0] + Phosphate [cytosol_0] + Gly-Phe [cytosol_0] | several | 3.A.1.5.- | kb|g.2652.peg.1033 | -
rxn05667_c0: Urea transport via facilitate diffusion | Urea [extracellular_0] <=> Urea [cytosol_0] | several | - | unknown gene | -
rxn05515_c0: Cobalamin uptake in via ABC transport | H2O [cytosol_0] + ATP [cytosol_0] + Vitamin B12r [extracellular_0] => ADP [cytosol_0] + Phosphate [cytosol_0] + H+ [cytosol_0] + Vitamin B12r [cytosol_0] | several | 3.6.3.33 | (kb|g.2652.peg.782) and unknown genes | -
rxn05545_c0: Dipeptide transport via ABC system (ala-thr) | H2O [cytosol_0] + ATP [cytosol_0] + ala-L-Thr-L [extracellular_0] => ADP [cytosol_0] + Phosphate [cytosol_0] + H+ [cytosol_0] + ala-L-Thr-L [cytosol_0] | several | 3.A.1.5.- | kb|g.2652.peg.1033 | -
rxn05183_c0: D-Methionine-ABC transport | H2O [cytosol_0] + ATP [cytosol_0] + D-Methionine [extracellular_0] => ADP [cytosol_0] + Phosphate [cytosol_0] + H+ [cytosol_0] + D-Methionine [cytosol_0] | several | 7.4.2.j | (kb|g.2652.peg.778) and (kb|g.2652.peg.647) and unknown gene | -
rxn05538_c0: Dipeptide transport via ABC system (gly-pro-L) | H2O [cytosol_0] + ATP [cytosol_0] + gly-pro-L [extracellular_0] => ADP [cytosol_0] + Phosphate [cytosol_0] + H+ [cytosol_0] + gly-pro-L [cytosol_0] | several | 3.A.1.5.- | kb|g.2652.peg.1033 | -
rxn05645_c0: riboflavin transport in/out via proton symport | H+ [extracellular_0] + Riboflavin [extracellular_0] <=> H+ [cytosol_0] + Riboflavin [cytosol_0] | several | - | kb|g.2652.peg.414 | -
rxn05625_c0: nitrite transport in via proton symport | H+ [extracellular_0] + Nitrite [extracellular_0] <=> H+ [cytosol_0] + Nitrite [cytosol_0] | several | - | kb|g.2652.peg.76 | -
rxn05195_c0: Fe3+-ABC transport | H2O [cytosol_0] + ATP [cytosol_0] + fe3 [extracellular_0] => ADP [cytosol_0] + Phosphate [cytosol_0] + H+ [cytosol_0] + fe3 [cytosol_0] | several | 3.6.3.30, 7.2.2.e | unknown gene | -
rxn05319_c0: H2Ot5 | H2O [cytosol_0] => H2O [extracellular_0] | several | - | unknown gene | -
rxn05467_c0: CO2 transport via diffusion | CO2 [extracellular_0] <=> CO2 [cytosol_0] | several | - | unknown gene | -
rxn05468_c0: O2 transport via diffusion | O2 [extracellular_0] <=> O2 [cytosol_0] | several | - | unknown gene | -
rxn12664_e0: Menaquinone transport | Menaquinone 7 [extracellular_0] => Menaquinone 7 [cytosol_0] | several | - | unknown gene | -
rxn05318_e0: ADNt2r | H+ [extracellular_0] + Adenosine [extracellular_0] => H+ [cytosol_0] + Adenosine [cytosol_0] | several | - | unknown gene | -
rxn12647_e0: Dinucleoside transport (dATP) | dATP [extracellular_0] => dATP [cytosol_0] | several | - | unknown gene | -
rxn09657_e0: Thiamine transport in via proton symport | H+ [extracellular_0] + Thiamin [extracellular_0] => H+ [cytosol_0] + Thiamin [cytosol_0] | several | - | unknown gene | -
rxn10161_e0: Octadecanoate transport via proton symport | H+ [extracellular_0] + ocdca [extracellular_0] => H+ [cytosol_0] + ocdca [cytosol_0] | several | - | unknown gene | -
rxn05687_e0: Putrescine transport in via proton symport | H+ [extracellular_0] + Putrescine [extracellular_0] => H+ [cytosol_0] + Putrescine [cytosol_0] | several | - | unknown gene | -
rxn09668_e0: Octadecenoate (n-C18:1) transport in via uniport | octadecenoate [extracellular_0] => octadecenoate [cytosol_0] | several | - | unknown gene | -
rxn05663_e0: L-tryptophan transport in via proton symport | L-Tryptophan [extracellular_0] + H+ [extracellular_0] => L-Tryptophan [cytosol_0] + H+ [cytosol_0] | several | 2.A.3.1.- | unknown gene | -
rxn10449_e0: Cobinamide transport via ABC system | H2O [cytosol_0] + ATP [cytosol_0] + Cobinamide [extracellular_0] => ADP [cytosol_0] + Phosphate [cytosol_0] + H+ [cytosol_0] + Cobinamide [cytosol_0] | several | 7.6.2.g | unknown gene | -
rxn05148_e0: Heme-ABC transport | H2O [cytosol_0] + ATP [cytosol_0] + Heme [extracellular_0] => ADP [cytosol_0] + Phosphate [cytosol_0] + Heme [cytosol_0] + H+ [cytosol_0] | several | - | unknown gene | -
rxn09674_e0: L-lysine reversible transport via proton symport | L-Lysine [extracellular_0] + H+ [extracellular_0] => L-Lysine [cytosol_0] + H+ [cytosol_0] | several | - | unknown gene | -
rxn05255_e0: FOLt | H+ [extracellular_0] + Folate [extracellular_0] => H+ [cytosol_0] + Folate [cytosol_0] | several | - | unknown gene | -
rxn05551_e0: ethanolamine transport in/out via proton symport | H+ [extracellular_0] + Aminoethanol [extracellular_0] => H+ [cytosol_0] + Aminoethanol [cytosol_0] | several | 2.A.3.5.- | unknown gene | -
rxn05618_e0: manganese transport in via proton symport | Mn2+ [extracellular_0] + H+ [extracellular_0] => Mn2+ [cytosol_0] + H+ [cytosol_0] | several | 2.A.55.-.- | unknown gene | -
rxn05175_e0: Spermidine-ABC transport | H2O [cytosol_0] + ATP [cytosol_0] + Spermidine [extracellular_0] => ADP [cytosol_0] + Phosphate [cytosol_0] + H+ [cytosol_0] + Spermidine [cytosol_0] | several | 3.6.3.31 | unknown gene | -
rxn05514_e0: calcium transport in/out via proton antiporter | Ca2+ [extracellular_0] + H+ [cytosol_0] => Ca2+ [cytosol_0] + H+ [extracellular_0] | several | 2.A.19.-.- | unknown gene | -
rxn10832_e0: CoA transporter | CoA [extracellular_0] => CoA [cytosol_0] | several | - | unknown gene | -
rxn13360_e0: NADP transporter | NADP [extracellular_0] => NADP [cytosol_0] | several | - | unknown gene | -
rxn05616_c0: magnesium transport in/out via permease (no H+) | Mg [cytosol_0] <=> Mg [extracellular_0] | several | 1.A.35.-.- | kb|g.2652.peg.128 | -
rxn10571_c0: magnesium transport via ABC system | H2O [cytosol_0] + ATP [cytosol_0] + Mg [extracellular_0] => ADP [cytosol_0] + Phosphate [cytosol_0] + H+ [cytosol_0] + Mg [cytosol_0] | several | 3.6.3.2, 7.2.2.m | unknown gene | -
rxn05160_c0: D-Ribose ABC transport | H2O [cytosol_0] + ATP [cytosol_0] + D-Ribose [extracellular_0] => ADP [cytosol_0] + Phosphate [cytosol_0] + H+ [cytosol_0] + D-Ribose [cytosol_0] | several | 3.6.3.17 | unknown gene and (kb|g.2652.peg.846) and unknown genes | -
rxn05644_c0: D-ribose transport out via ABC system | H2O [cytosol_0] + ATP [cytosol_0] + D-Ribose [cytosol_0] => ADP [cytosol_0] + Phosphate [cytosol_0] + H+ [cytosol_0] + D-Ribose [extracellular_0] | several | 3.A.1.2.- | unknown gene and (kb|g.2652.peg.846) and unknown genes | -
rxn10481_c0: Copper transport via ABC system | H2O [cytosol_0] + ATP [cytosol_0] + Cu2+ [extracellular_0] => ADP [cytosol_0] + Phosphate [cytosol_0] + Cu2+ [cytosol_0] + H+ [cytosol_0] | several | - | (kb|g.2652.peg.1732) or (kb|g.2652.peg.1563) or (kb|g.2652.peg.1180) | -
rxn05528_c0: Copper export via ATPase | H2O [cytosol_0] + ATP [cytosol_0] + Cu2+ [cytosol_0] => ADP [cytosol_0] + Phosphate [cytosol_0] + Cu2+ [extracellular_0] + H+ [cytosol_0] | several | 3.6.3.-, 3.6.3.4, 3.A.3.-.- | (kb|g.2652.peg.1732) or (kb|g.2652.peg.1563) or (kb|g.2652.peg.1180) | -